CoA synthesis in Enterococcus faecium UAA1022
Subsystem of AGORA2 Enterococcus faecium UAA1022, a genome-scale metabolic model of Enterococcus faecium UAA1022, version 2.01. It holds 9 reactions and 11 genes.

1. acyl-carrier protein synthase (ACPS1), EC 2.7.8.7
   apoprotein + CoA -> acyl carrier protein + H+ + adenosine 3,5-bismonophosphate(4-)  (cytosol)
   Genes: U9S_RS04075
   MetaNetX MNXR81542

2. 2-dehydropantoate 2-reductase (DPR), EC 1.1.1.169
   2-Dehydropantoate + H+ + NADPH -> NADP+ + (R)-Pantoate  (cytosol)
   Genes: 1158548.3.1420.peg or 1158548.3.2028.peg or 1158548.3.249.peg

3. Pantothenate Kinase (PNTK), EC 2.7.1.33
   ATP + (R)-Pantothenate -> D-4-Phosphopantothenate + ADP + H+  (cytosol)
   Genes: 1158548.3.45_7.peg
   Rhea 16376; KEGG R03018; MetaNetX MNXR103050

4. Phosphopantothenate-Cysteine Ligase (PPNCL3), EC 6.3.2.-, 6.3.2.5
   D-4-Phosphopantothenate + ATP + L-cysteine -> N-((R)-4-Phosphopantothenoyl)-L-cysteine + AMP + H+ + Diphosphate  (cytosol)
   Genes: U9S_RS12920 or U9S_RS12915
   Rhea 25159; KEGG R04230; MetaNetX MNXR103120

5. Phosphopantothenoylcysteine Decarboxylase (PPCDC), EC 4.1.1.36
   N-((R)-4-Phosphopantothenoyl)-L-cysteine + H+ -> CO2 + Pantetheine 4-phosphate  (cytosol)
   Genes: 1158548.3.1976.peg
   Rhea 16796; KEGG R03269; MetaNetX MNXR103098

6. Phosphopantetheine Adenylyltransferase (Ec 2.7.7.3) (PTPAT)
   ATP + H+ + Pantetheine 4-phosphate -> Dephospho-CoA + Diphosphate  (cytosol)
   Genes: 1158548.3.1141_15.peg
   MetaNetX MNXR4514

7. Dephospho Coenzyme A Kinase (DPCOAK), EC 2.7.1.24
   ATP + Dephospho-CoA -> ADP + CoA + H+  (cytosol)
   Genes: 1158548.3.840_12.peg
   Rhea 18248; KEGG R00130; MetaNetX MNXR97762

8. ATP:Pantothenate 4-Phosphotransferase (r0578), EC 2.7.1.33
   ATP + pantetheine <-> ADP + H+ + Pantetheine 4-phosphate  (cytosol)
   Genes: 1158548.3.45_7.peg
   MetaNetX MNXR5843

9. (R)-4-Phosphopantothenate:L-Cysteine Ligase Ec:6.3.2.5 (r0671)
   D-4-Phosphopantothenate + CTP + L-cysteine -> N-((R)-4-Phosphopantothenoyl)-L-cysteine + CMP + H+ + Diphosphate  (cytosol)
   Genes: 1158548.3.1975.peg
   MetaNetX MNXR4400

Genes: U9S_RS04075, 1158548.3.840_12.peg, 1158548.3.1420.peg, 1158548.3.2028.peg, 1158548.3.249.peg, 1158548.3.45_7.peg, 1158548.3.1976.peg, U9S_RS12920, U9S_RS12915, 1158548.3.1141_15.peg, 1158548.3.1975.peg